One subsystem of Path2Models BMID000000140834, a genome-scale metabolic model of Synechococcus sp. (strain ATCC 27264 / PCC 7002 / PR-6): 6 reactions and 4 genes.
The model assigns no subsystems; reactions are grouped by the KEGG pathway of their KEGG reaction, so a group may be only a fragment of its pathway. Arrows are two-way because the pipeline did not curate directions.

1. L-Phenylalanine:2-oxoglutarate aminotransferase, EC 2.6.1.1, 2.6.1.24, 2.6.1.42, 2.6.1.5, 2.6.1.57, 2.6.1.58, 2.6.1.60, 2.6.1.7, 2.6.1.9
   2-oxoglutarate + L-phenylalanine <=> keto-phenylpyruvate + L-glutamate  (intracellular)
   Genes: SYNPCC7002_A0511 or SYNPCC7002_A0512

2. Phenylpyruvate:oxygen oxidoreductase (hydroxylating,decarboxylating), EC 1.13.11.27
   CO(2) + (2-hydroxyphenyl)acetate <=> keto-phenylpyruvate + dioxygen  (intracellular)
   Genes: SYNPCC7002_A2710

3. L-Phenylalanine:oxygen 2-oxidoreductase (decarboxylating), EC 1.11.1.21, 1.11.1.7
   dioxygen + L-phenylalanine <=> CO(2) + 2-phenylacetamide  (intracellular)
   Genes: SYNPCC7002_A2422

4. L-Phenylalanine:oxygen oxidoreductase (deaminating), EC 1.4.3.2
   H2O + dioxygen + L-phenylalanine <=> NH4(+) + keto-phenylpyruvate + hydrogen peroxide  (intracellular)
   Genes: SYNPCC7002_A0511 or SYNPCC7002_A0512

5. L-phenylalanine:NAD+ oxidoreductase (deaminating), EC 1.4.1.20, 1.4.1.9
   H2O + NAD(+) + L-phenylalanine <=> H(+) + NADH(2-) + NH4(+) + keto-phenylpyruvate  (intracellular)
   Genes: SYNPCC7002_A0511 or SYNPCC7002_A0512

6. L-phenylalanine:pyruvate aminotransferase, EC 2.6.1.58
   pyruvate + L-phenylalanine <=> keto-phenylpyruvate + L-alanine zwitterion  (intracellular)
   Genes: SYNPCC7002_A0511 or SYNPCC7002_A0512

Subsystem: Phenylalanine metabolism